A KEGG organism pathway
Organism: Dietzia psychralcaliphila (Prokaryotes > Bacteria > Actinomycetota > Dietzia) (part 1 of 2)
Derived from the reference map by orthology, which does not show that the pathway is active here.

[Reaction sequence 1]
(1) Cob(II)yrinate a,c diamide => Adenosyl cobyrinate a,c diamide. 2 ATP + 2 Cob(II)yrinate a,c diamide + [Reduced NADPH---hemoprotein reductase] <=> 2 Triphosphate + 2 Adenosyl cobyrinate a,c diamide + [Oxidized NADPH---hemoprotein reductase] (R12184, EC 2.5.1.17). Catalysed by cob(I)alamin adenosyltransferase: A6048_03800; cob(I)alamin adenosyltransferase: A6048_00855.
(2) Adenosyl cobyrinate a,c diamide => Adenosyl cobyrinate hexaamide. Adenosyl cobyrinate a,c diamide + 4 L-Glutamine + 4 ATP + 4 H2O <=> Adenosyl cobyrinate hexaamide + 4 L-Glutamate + 4 Orthophosphate + 4 ADP (R05225, EC 6.3.5.10). Catalysed by adenosylcobyric acid synthase: A6048_00840.
(3) Adenosyl cobyrinate hexaamide => Adenosyl cobinamide. ATP + Adenosyl cobyrinate hexaamide + (R)-1-Aminopropan-2-ol <=> ADP + Orthophosphate + Adenosyl cobinamide (R07302, EC 6.3.1.10). Catalysed by adenosylcobinamide-phosphate synthase: A6048_05990.
(4) Adenosyl cobinamide => Adenosyl cobinamide phosphate. Adenosyl cobinamide + ATP <=> Adenosyl cobinamide phosphate + ADP (R05221, EC 2.7.1.156). Catalysed by adenosylcobinamide kinase / adenosylcobinamide-phosphate guanylyltransferase: A6048_16960. Alternatively: Adenosyl cobinamide + GTP <=> Adenosyl cobinamide phosphate + GDP (R06558, EC 2.7.1.156). Catalysed by adenosylcobinamide kinase / adenosylcobinamide-phosphate guanylyltransferase: A6048_16960.
  Alternative to steps 3-4: Adenosyl cobyrinate hexaamide => Adenosyl cobinamide phosphate. Adenosyl cobyrinate hexaamide + D-1-Aminopropan-2-ol O-phosphate + ATP <=> Adenosyl cobinamide phosphate + ADP + Orthophosphate (R06529, EC 6.3.1.10). Catalysed by adenosylcobinamide-phosphate synthase: A6048_05990.
(5) Adenosyl cobinamide phosphate => Adenosine-GDP-cobinamide. Adenosyl cobinamide phosphate + GTP <=> Adenosine-GDP-cobinamide + Diphosphate (R05222, EC 2.7.7.62). Catalysed by adenosylcobinamide kinase / adenosylcobinamide-phosphate guanylyltransferase: A6048_16960.
(6) New starting compound: Dimethylbenzimidazole => N1-(5-Phospho-alpha-D-ribosyl)-5,6-dimethylbenzimidazole. Nicotinate D-ribonucleotide + Dimethylbenzimidazole <=> Nicotinate + N1-(5-Phospho-alpha-D-ribosyl)-5,6-dimethylbenzimidazole + H+ (R04148, EC 2.4.2.21). Catalysed by nicotinate-nucleotide--dimethylbenzimidazole phosphoribosyltransferase: A6048_06150.
(7) N1-(5-Phospho-alpha-D-ribosyl)-5,6-dimethylbenzimidazole => alpha-Ribazole. N1-(5-Phospho-alpha-D-ribosyl)-5,6-dimethylbenzimidazole + H2O <=> alpha-Ribazole + Orthophosphate (R04594, EC 3.1.3.73). Catalysed by ribonuclease H / adenosylcobalamin/alpha-ribazole phosphatase: A6048_06025.
(8) Adenosine-GDP-cobinamide + alpha-Ribazole => Cobamide coenzyme. Cobamide coenzyme + GMP <=> Adenosine-GDP-cobinamide + alpha-Ribazole (R05223, EC 2.7.8.26). Catalysed by adenosylcobinamide-GDP ribazoletransferase: A6048_06145.

[Reaction sequence 2]
(1) L-Glutamyl-tRNA(Glu) => (S)-4-Amino-5-oxopentanoate. L-Glutamyl-tRNA(Glu) + NADPH + H+ <=> (S)-4-Amino-5-oxopentanoate + tRNA(Glu) + NADP+ (R04109, EC 1.2.1.70). Catalysed by glutamyl-tRNA reductase: A6048_14250.
(2) (S)-4-Amino-5-oxopentanoate => 5-Aminolevulinate. 5-Aminolevulinate <=> (S)-4-Amino-5-oxopentanoate (R02272, EC 5.4.3.8). Catalysed by glutamate-1-semialdehyde 2,1-aminomutase: A6048_14210.
(3) 5-Aminolevulinate => Porphobilinogen. 2 5-Aminolevulinate <=> Porphobilinogen + 2 H2O (R00036, EC 4.2.1.24). Catalysed by porphobilinogen synthase: A6048_14235.
(4) Porphobilinogen => Hydroxymethylbilane. 4 Porphobilinogen + H2O <=> Hydroxymethylbilane + 4 Ammonia (R00084, EC 2.5.1.61). Catalysed by hydroxymethylbilane synthase: A6048_14245.
(5) Hydroxymethylbilane => Uroporphyrinogen III. Hydroxymethylbilane <=> Uroporphyrinogen III + H2O (R03165, EC 4.2.1.75). Catalysed by uroporphyrinogen-III synthase: A6048_03940; uroporphyrinogen III methyltransferase / synthase: A6048_14240.
(6) Uroporphyrinogen III => Coproporphyrinogen III. Uroporphyrinogen III <=> Coproporphyrinogen III + 4 CO2 (R03197, EC 4.1.1.37). Catalysed by uroporphyrinogen decarboxylase: A6048_08940.
(7) Coproporphyrinogen III => Coproporphyrin III. Coproporphyrinogen III + 3 Oxygen <=> Coproporphyrin III + 3 Hydrogen peroxide (R04178, EC 1.3.3.15). Catalysed by protoporphyrinogen/coproporphyrinogen III oxidase: A6048_08935.
(8) Coproporphyrin III => Fe-coproporphyrin III. Fe-coproporphyrin III + 2 H+ <=> Coproporphyrin III + Fe2+ (R11329, EC 4.99.1.9). Catalysed by protoporphyrin/coproporphyrin ferrochelatase: A6048_08325.
(9) Fe-coproporphyrin III => Heme. Fe-coproporphyrin III + 2 Hydrogen peroxide <=> Heme + 2 CO2 + 4 H2O (R11522, EC 1.3.98.5). Catalysed by hydrogen peroxide-dependent heme synthase: A6048_08930.

[Reaction sequence 3]
(1) L-Glutamyl-tRNA(Glu) => (S)-4-Amino-5-oxopentanoate. Reaction R04109 (A6048_14250), as in step 1 of reaction sequence 2.
(2) (S)-4-Amino-5-oxopentanoate => 5-Aminolevulinate. Reaction R02272 (A6048_14210), as in step 2 of reaction sequence 2.
(3) 5-Aminolevulinate => Porphobilinogen. Reaction R00036 (A6048_14235), as in step 3 of reaction sequence 2.
(4) Porphobilinogen => Hydroxymethylbilane. Reaction R00084 (A6048_14245), as in step 4 of reaction sequence 2.
(5) Hydroxymethylbilane => Uroporphyrinogen III. Reaction R03165 (A6048_03940, A6048_14240), as in step 5 of reaction sequence 2.
(6) Uroporphyrinogen III => Precorrin 2. 2 S-Adenosyl-L-methionine + Uroporphyrinogen III <=> 2 S-Adenosyl-L-homocysteine + Precorrin 2 (R03194, EC 2.1.1.107). Catalysed by uroporphyrin-III C-methyltransferase / precorrin-2 dehydrogenase / sirohydrochlorin ferrochelatase: A6048_00655, A6048_09225; uroporphyrinogen III methyltransferase / synthase: A6048_14240.
(7) Precorrin 2 => Sirohydrochlorin. Precorrin 2 + NAD+ <=> Sirohydrochlorin + NADH + H+ (R03947, EC 1.3.1.76). Catalysed by uroporphyrin-III C-methyltransferase / precorrin-2 dehydrogenase / sirohydrochlorin ferrochelatase: A6048_00655, A6048_09225.
(8) Sirohydrochlorin => Siroheme. Siroheme + 2 H+ <=> Fe2+ + Sirohydrochlorin (R02864, EC 4.99.1.4). Catalysed by uroporphyrin-III C-methyltransferase / precorrin-2 dehydrogenase / sirohydrochlorin ferrochelatase: A6048_00655, A6048_09225.

[Reaction sequence 4 (genes listed for only part of it)]
(1) GTP => Formamidopyrimidine nucleoside triphosphate. GTP + H2O <=> Formamidopyrimidine nucleoside triphosphate (R00428, EC 3.5.4.16). Catalysed by GTP cyclohydrolase IA: A6048_02710.
(2) Formamidopyrimidine nucleoside triphosphate => 2,5-Diaminopyrimidine nucleoside triphosphate. Formamidopyrimidine nucleoside triphosphate + H2O <=> 2,5-Diaminopyrimidine nucleoside triphosphate + Formate (R05046, EC 3.5.4.16). Catalysed by GTP cyclohydrolase IA: A6048_02710.
(3) 2,5-Diaminopyrimidine nucleoside triphosphate <=> 2,5-Diamino-6-(5'-triphosphoryl-3',4'-trihydroxy-2'-oxopentyl)-amino-4-oxopyrimidine (R05048, EC 3.5.4.16). Catalysed by GTP cyclohydrolase IA: A6048_02710.
(4) 2,5-Diamino-6-(5'-triphosphoryl-3',4'-trihydroxy-2'-oxopentyl)-amino-4-oxopyrimidine => 7,8-Dihydroneopterin 3'-triphosphate. 7,8-Dihydroneopterin 3'-triphosphate + H2O <=> 2,5-Diamino-6-(5'-triphosphoryl-3',4'-trihydroxy-2'-oxopentyl)-amino-4-oxopyrimidine (R04639, EC 3.5.4.16). Catalysed by GTP cyclohydrolase IA: A6048_02710.
(5) 7,8-Dihydroneopterin 3'-triphosphate => Dihydroneopterin phosphate. Reaction R04638. No gene is listed for this step.
(6) Dihydroneopterin phosphate => 7,8-Dihydroneopterin. Reaction R04621. No gene is listed for this step.
  Alternative to steps 5-6: 7,8-Dihydroneopterin 3'-triphosphate => 7,8-Dihydroneopterin. 7,8-Dihydroneopterin 3'-triphosphate + 3 H2O <=> 7,8-Dihydroneopterin + 3 Orthophosphate (R04620, EC 3.1.3.1). Catalysed by alkaline phosphatase D: A6048_14950.
(7) 7,8-Dihydroneopterin => 6-(Hydroxymethyl)-7,8-dihydropterin. 7,8-Dihydroneopterin <=> Glycolaldehyde + 6-(Hydroxymethyl)-7,8-dihydropterin (R03504, EC 4.1.2.25). Catalysed by 7,8-dihydroneopterin aldolase/epimerase/oxygenase: A6048_02720.
(8) 6-(Hydroxymethyl)-7,8-dihydropterin => 6-Hydroxymethyl-7,8-dihydropterin diphosphate. ATP + 6-(Hydroxymethyl)-7,8-dihydropterin <=> AMP + 6-Hydroxymethyl-7,8-dihydropterin diphosphate (R03503, EC 2.7.6.3). Catalysed by 2-amino-4-hydroxy-6-hydroxymethyldihydropteridine diphosphokinase: A6048_02725.
(9) From the product of step 7: 6-(Hydroxymethyl)-7,8-dihydropterin => Dihydropteroate. 6-(Hydroxymethyl)-7,8-dihydropterin + 4-Aminobenzoate <=> Dihydropteroate + H2O (R03066, EC 2.5.1.15). Catalysed by dihydropteroate synthase: A6048_02715.
(10) From the product of step 8: 6-Hydroxymethyl-7,8-dihydropterin diphosphate => Dihydropteroate. 6-Hydroxymethyl-7,8-dihydropterin diphosphate + 4-Aminobenzoate <=> Diphosphate + Dihydropteroate (R03067, EC 2.5.1.15). Catalysed by dihydropteroate synthase: A6048_02715.
(11) Dihydropteroate => Dihydrofolate. ATP + Dihydropteroate + L-Glutamate <=> ADP + Orthophosphate + Dihydrofolate (R02237, EC 6.3.2.12, 6.3.2.17). Catalysed by dihydrofolate synthase / folylpolyglutamate synthase: A6048_05575.
(12) Dihydrofolate <=> Tetrahydrofolate. Tetrahydrofolate + NAD+ <=> Dihydrofolate + NADH + H+ (R00936, EC 1.5.1.3). Catalysed by dihydrofolate reductase: A6048_12115. Alternatively: Tetrahydrofolate + NADP+ <=> Dihydrofolate + NADPH + H+ (R00939, EC 1.5.1.3). Catalysed by dihydrofolate reductase: A6048_12115.

[Reaction sequence 5]
(1) L-Aspartate => Iminoaspartate. L-Aspartate + NAD+ <=> Iminoaspartate + NADH + H+ (R07410, EC 1.4.1.21). Catalysed by aspartate dehydrogenase: A6048_13305. Alternatively: L-Aspartate + NADP+ <=> Iminoaspartate + NADPH + H+ (R07407, EC 1.4.1.21). Catalysed by aspartate dehydrogenase: A6048_13305.
(2) Iminoaspartate => Quinolinate. Quinolinate + 2 H2O + Orthophosphate <=> Iminoaspartate + Glycerone phosphate (R04292, EC 2.5.1.72). Catalysed by quinolinate synthase: A6048_06575.
(3) Quinolinate => Nicotinate D-ribonucleotide. Nicotinate D-ribonucleotide + Diphosphate + CO2 <=> Quinolinate + 5-Phospho-alpha-D-ribose 1-diphosphate (R03348, EC 2.4.2.19). Catalysed by nicotinate-nucleotide pyrophosphorylase (carboxylating): A6048_06580.
(4) Nicotinate D-ribonucleotide => Deamino-NAD+. ATP + Nicotinate D-ribonucleotide <=> Diphosphate + Deamino-NAD+ (R03005, EC 2.7.7.18). Catalysed by nicotinate-nucleotide adenylyltransferase: A6048_05705.
(5) Deamino-NAD+ => NAD+. ATP + Deamino-NAD+ + Ammonia <=> AMP + Diphosphate + NAD+ (R00189, EC 6.3.1.5). Catalysed by NAD+ synthase: A6048_05005, A6048_16180.

[Reaction sequence 6]
(1) UMP <=> UDP. ATP + UMP <=> ADP + UDP (R00158, EC 2.7.4.22). Catalysed by uridylate kinase: pyrH (A6048_09300).
(2) UDP <=> UTP. ATP + UDP <=> ADP + UTP (R00156, EC 2.7.4.6). Catalysed by nucleoside-diphosphate kinase: A6048_05585.
(3) UTP => CTP. ATP + UTP + Ammonia <=> ADP + Orthophosphate + CTP (R00571, EC 6.3.4.2). Catalysed by CTP synthase: A6048_07195. Alternatively: ATP + UTP + L-Glutamine + H2O <=> ADP + Orthophosphate + CTP + L-Glutamate (R00573, EC 6.3.4.2). Catalysed by CTP synthase: A6048_07195.
(4) CTP <=> CDP. ATP + CDP <=> ADP + CTP (R00570, EC 2.7.4.6). Catalysed by nucleoside-diphosphate kinase: A6048_05585.

[Reaction sequence 7]
(1) L-Valine <=> 3-Methyl-2-oxobutanoic acid. L-Valine + 2-Oxoglutarate <=> 3-Methyl-2-oxobutanoic acid + L-Glutamate (R01214, EC 2.6.1.42). Catalysed by branched-chain amino acid aminotransferase: A6048_06140.
(2) 3-Methyl-2-oxobutanoic acid => 2-Dehydropantoate. 5,10-Methylenetetrahydrofolate + 3-Methyl-2-oxobutanoic acid + H2O <=> Tetrahydrofolate + 2-Dehydropantoate (R01226, EC 2.1.2.11). Catalysed by 3-methyl-2-oxobutanoate hydroxymethyltransferase: A6048_06055.
(3) 2-Dehydropantoate => (R)-Pantoate. (R)-Pantoate + NADP+ <=> 2-Dehydropantoate + NADPH + H+ (R02472, EC 1.1.1.169). Catalysed by 2-dehydropantoate 2-reductase: A6048_17455.
(4) New starting compound: L-Aspartate => beta-Alanine. L-Aspartate <=> beta-Alanine + CO2 (R00489, EC 4.1.1.11). Catalysed by aspartate 1-decarboxylase: A6048_02750.
(5) (R)-Pantoate + beta-Alanine => Pantothenate. ATP + (R)-Pantoate + beta-Alanine <=> AMP + Diphosphate + Pantothenate (R02473, EC 6.3.2.1). Catalysed by pantoate--beta-alanine ligase: A6048_02745.

[Reaction sequence 8]
(1) Pantothenate => D-4'-Phosphopantothenate. ATP + Pantothenate <=> ADP + D-4'-Phosphopantothenate (R03018, EC 2.7.1.33). Catalysed by type I pantothenate kinase: A6048_10620; type III pantothenate kinase: A6048_02755.
(2) D-4'-Phosphopantothenate => (R)-4'-Phosphopantothenoyl-L-cysteine. CTP + D-4'-Phosphopantothenate + L-Cysteine <=> CMP + Diphosphate + (R)-4'-Phosphopantothenoyl-L-cysteine (R04231, EC 6.3.2.5). Catalysed by phosphopantothenoylcysteine decarboxylase / phosphopantothenate---cysteine ligase: A6048_08625.
(3) (R)-4'-Phosphopantothenoyl-L-cysteine => Pantetheine 4'-phosphate. (R)-4'-Phosphopantothenoyl-L-cysteine <=> Pantetheine 4'-phosphate + CO2 (R03269, EC 4.1.1.36). Catalysed by phosphopantothenoylcysteine decarboxylase / phosphopantothenate---cysteine ligase: A6048_08625.
(4) Pantetheine 4'-phosphate => Dephospho-CoA. ATP + Pantetheine 4'-phosphate <=> Diphosphate + Dephospho-CoA (R03035, EC 2.7.7.3). Catalysed by pantetheine-phosphate adenylyltransferase: A6048_09475.
(5) Dephospho-CoA => CoA. ATP + Dephospho-CoA <=> ADP + CoA (R00130, EC 2.7.1.24). Catalysed by dephospho-CoA kinase: A6048_06985.

[Reaction sequence 9]
(1) Pimeloyl-[acyl-carrier protein] => 8-Amino-7-oxononanoate. Pimeloyl-[acyl-carrier protein] + L-Alanine <=> 8-Amino-7-oxononanoate + Acyl-carrier protein + CO2 (R10124, EC 2.3.1.47). Catalysed by 8-amino-7-oxononanoate synthase: A6048_02200.
(2) New starting compound: Pimeloyl-CoA => 8-Amino-7-oxononanoate. Pimeloyl-CoA + L-Alanine <=> 8-Amino-7-oxononanoate + CoA + CO2 (R03210, EC 2.3.1.47). Catalysed by 8-amino-7-oxononanoate synthase: A6048_02200.
(3) 8-Amino-7-oxononanoate => 7,8-Diaminononanoate. S-Adenosyl-L-methionine + 8-Amino-7-oxononanoate <=> S-Adenosyl-4-methylthio-2-oxobutanoate + 7,8-Diaminononanoate (R03231, EC 2.6.1.62). Catalysed by adenosylmethionine---8-amino-7-oxononanoate aminotransferase: A6048_02205.
(4) 7,8-Diaminononanoate => Dethiobiotin. ATP + 7,8-Diaminononanoate + CO2 <=> ADP + Orthophosphate + Dethiobiotin (R03182, EC 6.3.3.3). Catalysed by dethiobiotin synthetase: A6048_02195.
(5) Dethiobiotin => Biotin. Dethiobiotin + Sulfur donor + 2 S-Adenosyl-L-methionine + 2 e- + 2 H+ <=> Biotin + 2 L-Methionine + 2 5'-Deoxyadenosine (R01078, EC 2.8.1.6). Catalysed by biotin synthase: A6048_02210.

[Reaction sequence 10]
(1) IMP => N6-(1,2-Dicarboxyethyl)-AMP. GTP + IMP + L-Aspartate <=> GDP + Orthophosphate + N6-(1,2-Dicarboxyethyl)-AMP (R01135, EC 6.3.4.4). Catalysed by adenylosuccinate synthase: A6048_14910.
(2) N6-(1,2-Dicarboxyethyl)-AMP => AMP. N6-(1,2-Dicarboxyethyl)-AMP <=> Fumarate + AMP (R01083, EC 4.3.2.2). Catalysed by adenylosuccinate lyase: A6048_03560.
(3) AMP => ADP. ATP + AMP <=> 2 ADP (R00127, EC 2.7.4.3). Catalysed by adenylate kinase: A6048_12335.
(4) ADP => ATP. ATP + NDP <=> ADP + Nucleoside triphosphate (R00331, EC 2.7.4.6). Catalysed by nucleoside-diphosphate kinase: A6048_05585.

[Reaction sequence 11]
(1) Octanoyl-[acp] => [Lipoyl-carrier protein E2]-N6-octanoyl-L-lysine. Octanoyl-[acp] + Lipoyl-carrier protein E2 <=> [Lipoyl-carrier protein E2]-N6-octanoyl-L-lysine + Acyl-carrier protein (R12427, EC 2.3.1.181). Catalysed by lipoyl(octanoyl) transferase: A6048_06115.
(2) [Lipoyl-carrier protein E2]-N6-octanoyl-L-lysine => Enzyme N6-(dihydrolipoyl)lysine. [Lipoyl-carrier protein E2]-N6-octanoyl-L-lysine + [Fe-S] cluster scaffold protein carrying a [4Fe-4S]2+ cluster + 2 S-Adenosyl-L-methionine + 2 Reduced [2Fe-2S] ferredoxin + 8 H+ <=> Enzyme N6-(dihydrolipoyl)lysine + [Fe-S] cluster scaffold protein + 2 Hydrogen sulfide + 4 Fe2+ + 2 L-Methionine + 2 5'-Deoxyadenosine + 2 Oxidized [2Fe-2S] ferredoxin (R12423, EC 2.8.1.8). Catalysed by lipoyl synthase: A6048_06110.
(3) From the substrate of step 1: Octanoyl-[acp] => [Glycine cleavage system H]-N6-octanoyl-L-lysine. Octanoyl-[acp] + Glycine cleavage system H <=> [Glycine cleavage system H]-N6-octanoyl-L-lysine + Acyl-carrier protein (R12428, EC 2.3.1.181). Catalysed by lipoyl(octanoyl) transferase: A6048_06115.
(4) [Glycine cleavage system H]-N6-octanoyl-L-lysine => Dihydrolipoylprotein. [Glycine cleavage system H]-N6-octanoyl-L-lysine + [Fe-S] cluster scaffold protein carrying a [4Fe-4S]2+ cluster + 2 S-Adenosyl-L-methionine + 2 Reduced [2Fe-2S] ferredoxin + 8 H+ <=> Dihydrolipoylprotein + [Fe-S] cluster scaffold protein + 2 Hydrogen sulfide + 4 Fe2+ + 2 L-Methionine + 2 5'-Deoxyadenosine + 2 Oxidized [2Fe-2S] ferredoxin (R12424, EC 2.8.1.8). Catalysed by lipoyl synthase: A6048_06110.

[Reaction sequence 12]
(1) Uroporphyrinogen III => Precorrin 2. Reaction R03194 (A6048_00655, A6048_09225, A6048_14240), as in step 6 of reaction sequence 3.
(2) Precorrin 2 => Precorrin 3A. S-Adenosyl-L-methionine + Precorrin 2 <=> S-Adenosyl-L-homocysteine + Precorrin 3A + H+ (R03948, EC 2.1.1.130). Catalysed by precorrin-2 C20-methyltransferase / precorrin-3B C17-methyltransferase: A6048_01045.
(3) Precorrin 3A => Precorrin 3B. Precorrin 3A + Oxygen + NADH + H+ <=> Precorrin 3B + NAD+ + H2O (R05217, EC 1.14.13.83). Catalysed by precorrin-3B synthase: A6048_01055, A6048_08075.
(4) Precorrin 3B => Precorrin 4. S-Adenosyl-L-methionine + Precorrin 3B <=> S-Adenosyl-L-homocysteine + Precorrin 4 (R05180, EC 2.1.1.131). Catalysed by precorrin-2 C20-methyltransferase / precorrin-3B C17-methyltransferase: A6048_01045.
(5) Precorrin 4 => Precorrin 5. S-Adenosyl-L-methionine + Precorrin 4 <=> S-Adenosyl-L-homocysteine + Precorrin 5 (R05181, EC 2.1.1.133). Catalysed by precorrin-4/cobalt-precorrin-4 C11-methyltransferase: A6048_00870.
(6) Precorrin 5 => Precorrin 6X. Precorrin 6X + Acetate + S-Adenosyl-L-homocysteine <=> Precorrin 5 + S-Adenosyl-L-methionine + H2O (R05219, EC 2.1.1.152). Catalysed by precorrin-6A synthase: A6048_01070.
(7) Precorrin 6X => Precorrin 6Y. Precorrin 6Y + NADP+ <=> Precorrin 6X + NADPH + H+ (R05150, EC 1.3.1.54). Catalysed by precorrin-6A/cobalt-precorrin-6A reductase: A6048_00845.
(8) Precorrin 6Y => Precorrin 8X. 2 S-Adenosyl-L-methionine + Precorrin 6Y <=> 2 S-Adenosyl-L-homocysteine + Precorrin 8X + CO2 (R05149, EC 2.1.1.132). Catalysed by precorrin-6B C5,15-methyltransferase / cobalt-precorrin-6B C5,C15-methyltransferase: A6048_00865.
(9) Precorrin 8X <=> Hydrogenobyrinate (R05177, EC 5.4.99.61). Catalysed by precorrin-8X/cobalt-precorrin-8 methylmutase: cobH (A6048_01050).
(10) Hydrogenobyrinate => Hydrogenobyrinate a,c diamide. Hydrogenobyrinate + 2 L-Glutamine + 2 ATP + 2 H2O <=> Hydrogenobyrinate a,c diamide + 2 Orthophosphate + 2 L-Glutamate + 2 ADP (R05224, EC 6.3.5.9). Catalysed by cobyrinic acid a,c-diamide synthase: A6048_00850.
(11) Hydrogenobyrinate a,c diamide => Cob(II)yrinate a,c diamide. Hydrogenobyrinate a,c diamide + Cobalt ion + ATP + H2O <=> Cob(II)yrinate a,c diamide + Orthophosphate + ADP + H+ (R05227, EC 6.6.1.2). Catalysed by cobaltochelatase CobN: cobN (A6048_01065).

[Reaction sequence 13 (genes listed for only part of it)]
(1) L-Glutamate => L-Glutamyl-tRNA(Glu). tRNA(Glu) + L-Glutamate + ATP <=> L-Glutamyl-tRNA(Glu) + Diphosphate + AMP (R05578, EC 6.1.1.17). Catalysed by glutamyl-tRNA synthetase: A6048_01825, A6048_09600.
(2) L-Glutamyl-tRNA(Glu) => (S)-4-Amino-5-oxopentanoate. Reaction R04109 (A6048_14250), as in step 1 of reaction sequence 2.
(3) (S)-4-Amino-5-oxopentanoate => 5-Aminolevulinate. Reaction R02272 (A6048_14210), as in step 2 of reaction sequence 2.
(4) 5-Aminolevulinate => Porphobilinogen. Reaction R00036 (A6048_14235), as in step 3 of reaction sequence 2.
(5) Porphobilinogen => Hydroxymethylbilane. Reaction R00084 (A6048_14245), as in step 4 of reaction sequence 2.
(6) Hydroxymethylbilane => Uroporphyrinogen III. Reaction R03165 (A6048_03940, A6048_14240), as in step 5 of reaction sequence 2.
(7) Uroporphyrinogen III => Coproporphyrinogen III. Reaction R03197 (A6048_08940), as in step 6 of reaction sequence 2.
(8) Coproporphyrinogen III => Protoporphyrinogen IX. Reaction R03220 or R06895. No gene is listed for this step.
(9) Protoporphyrinogen IX => Protoporphyrin. Protoporphyrinogen IX + 3 Oxygen <=> Protoporphyrin + 3 Hydrogen peroxide (R03222, EC 1.3.3.4). Catalysed by protoporphyrinogen/coproporphyrinogen III oxidase: A6048_08935.
(10) Protoporphyrin => Heme. Protoporphyrin + Fe2+ <=> Heme + 2 H+ (R00310, EC 4.98.1.1). Catalysed by protoporphyrin/coproporphyrin ferrochelatase: A6048_08325.

[Reaction sequence 14 (genes listed for only part of it)]
(1) GTP => 2,5-Diamino-6-(5-phospho-D-ribosylamino)pyrimidin-4(3H)-one. GTP + 4 H2O <=> Formate + 2,5-Diamino-6-(5-phospho-D-ribosylamino)pyrimidin-4(3H)-one + 2 Orthophosphate (R00425, EC 3.5.4.25). Catalysed by 3,4-dihydroxy 2-butanone 4-phosphate synthase / GTP cyclohydrolase II: A6048_08575.
(2) 2,5-Diamino-6-(5-phospho-D-ribosylamino)pyrimidin-4(3H)-one => 5-Amino-6-(5'-phosphoribosylamino)uracil. 2,5-Diamino-6-(5-phospho-D-ribosylamino)pyrimidin-4(3H)-one + H2O <=> 5-Amino-6-(5'-phosphoribosylamino)uracil + Ammonia (R03459, EC 3.5.4.26). Catalysed by diaminohydroxyphosphoribosylaminopyrimidine deaminase / 5-amino-6-(5-phosphoribosylamino)uracil reductase: A6048_08585.
(3) 5-Amino-6-(5'-phosphoribosylamino)uracil => 5-Amino-6-(5'-phospho-D-ribitylamino)uracil. 5-Amino-6-(5'-phospho-D-ribitylamino)uracil + NADP+ <=> 5-Amino-6-(5'-phosphoribosylamino)uracil + NADPH + H+ (R03458, EC 1.1.1.193). Catalysed by diaminohydroxyphosphoribosylaminopyrimidine deaminase / 5-amino-6-(5-phosphoribosylamino)uracil reductase: A6048_08585.
(4) 5-Amino-6-(5'-phospho-D-ribitylamino)uracil => 5-Amino-6-(1-D-ribitylamino)uracil. Reaction R07280. No gene is listed for this step.

Name of this pathway: Biosynthesis of cofactors - Dietzia psychralcaliphila
KEGG pathway dpc01240
Class: Pathway map
